Lactobacillus brevis ATCC 14869 = DSM 20054 (Tjmoutinho/Lactobacillus): Porphyrin and chlorophyll metabolism
Organism: Levilactobacillus brevis ATCC 14869 = DSM 20054
18 reactions and 4 genes.
The model file names no subsystems; reactions are grouped by the subsystem or pathway that their identifiers have in BiGG, VMH, KEGG or MetaCyc, so a group may be only a fragment of its pathway.

1. L-Glutamate:tRNA(Glu) ligase (AMP-forming), EC 6.1.1.17, 6.1.1.24
   ATP + L-Glutamate + tRNA-Glu => PPi + AMP + H+ + L-Glutamyl-tRNA-Glu  (cytosol)
   Genes: 649758_._4_._peg_._1179 or 649758_._4_._peg_._2040

2. precorrin-8X methylmutase, EC 5.4.1.2, 5.4.99.60
   2 H+ + Cobalt-precorrin 8 <=> Cobyrinate  (cytosol)
   Genes: 649758_._4_._peg_._1034

3. Precorrin 8X 11,12-methylmutase, EC 5.4.1.2, 5.4.99.61
   3 H+ + Precorrin 8 <=> Hydrogenobyrinate  (cytosol)
   Genes: 649758_._4_._peg_._1034

4. protoheme ferro-lyase (protoporphyrin-forming), EC 4.99.1.1
   Heme + 2 H+ => Protoporphyrin + Fe2+  (cytosol)

5. Protoporphyrinogen-IX:oxygen oxidoreductase, EC 1.3.3.4
   6 H2O + 2 Protoporphyrin => 3 O2 + 2 ProtoporphyrinogenIX  (cytosol)

6. Coproporphyrinogen:oxygen oxidoreductase(decarboxylating), EC 1.3.3.3
   2 H2O + 2 CO2 + ProtoporphyrinogenIX => O2 + 2 H+ + CoproporphyrinogenIII  (cytosol)

7. Uroporphyrinogen-III carboxy-lyase, EC 4.1.1.37
   4 CO2 + CoproporphyrinogenIII => 4 H+ + UroporphyrinogenIII  (cytosol)

8. S-Adenosyl-L-methionine:uroporphyrin-III C-methyltransferase, EC 2.1.1.107
   2 S-Adenosyl-L-methionine + UroporphyrinogenIII => 2 S-Adenosyl-homocysteine + H+ + Precorrin 2  (cytosol)

9. S-Adenosyl-L-methionine:uroporphyrin-III C-methyltransferase, EC 1.3.1.76
   NAD + Precorrin 2 => NADH + 2 H+ + Sirohydrochlorin  (cytosol)

10. S-Adenosyl-L-methionine:uroporphyrin-III C-methyltransferase, EC 4.99.1.4
   Sirohydrochlorin + Fe2+ => 2 H+ + Siroheme  (cytosol)

11. Nicotinate-nucleotide:dimethylbenzimidazole phospho-D-ribosyltransferase, EC 2.4.2.21
   Nicotinate ribonucleotide + Dimethylbenzimidazole => H+ + Niacin + alpha-Ribazole 5'-phosphate  (cytosol)

12. alpha-ribazole 5-phosphate phosphatase, EC 3.1.3.73
   H2O + alpha-Ribazole 5'-phosphate => Phosphate + alpha-Ribazole  (cytosol)

13. Adenosylcobalamin 5'-phosphate synthase, EC 2.7.8.26
   alpha-Ribazole + Adenosylcobinamide-GDP => H+ + GMP + Calomide  (cytosol)

14. Fe(II):oxygen oxidoreductase, EC 1.16.3.1
   2 H2O + 4 fe3 => O2 + 4 H+ + 4 Fe2+  (cytosol)

15. ATP:cobinamide Cobeta-adenosyltransferase, EC 2.5.1.17
   ATP + H+ + Cobinamide => Triphosphate + Adenosyl cobinamide  (cytosol)

16. Adenosyl cobinamide kinase, EC 2.7.1.156
   ATP + Adenosyl cobinamide <=> ADP + H+ + Adenosyl cobinamide phosphate  (cytosol)
   Genes: 649758_._4_._peg_._867

17. rxn04413, EC 2.7.1.156
   GTP + Adenosyl cobinamide <=> GDP + H+ + Adenosyl cobinamide phosphate  (cytosol)
   Genes: 649758_._4_._peg_._867

18. Adenosyl cobinamide phosphate guanyltransferase, EC 2.7.7.62
   GTP + Adenosyl cobinamide phosphate => PPi + H+ + Adenosylcobinamide-GDP  (cytosol)

Genes: 649758_._4_._peg_._1179, 649758_._4_._peg_._2040, 649758_._4_._peg_._867, 649758_._4_._peg_._1034